ModelinRefCondition_sqdg180_c (bgoli/cbmpy-dev): genome-scale metabolic model of an organism or community that the file does not name
File ModelinRefCondition_sqdg180_c.xml in the GitHub repository bgoli/cbmpy-dev.
Model "FAMESynFBAModel_5a03c09ddb57799ed03435916b9114e0" (cbmpy_fbc_model) generated with CBMPy (0.7.3.346) on Sun, 09 Oct 2016 21:56:10.

The model has 905 reactions, 817 metabolites and 0 genes. Metabolites by compartment: cytosol 696, periplasm 59, extracellular space 52, thylakoid lumen 10.
The model file names no subsystems; reactions are grouped by the subsystem or pathway that their identifiers have in BiGG, VMH, KEGG or MetaCyc, so a group may be only a fragment of its pathway.

Subsystems (reactions, genes):
- Cell Envelope Biosynthesis: 70, 0
- Cofactor and Prosthetic Group Biosynthesis: 67, 0
- Exchange and demand reactions: 61, 0
- Reactions with no subsystem: 47, 0
- Transport, Outer Membrane Porin: 44, 0
- Nucleotide Salvage Pathway: 40, 0
- Transport: 35, 0
- Arginine and proline metabolism: 34, 0
- Fatty acid biosynthesis: 30, 0
- Glycerophospholipid metabolism: 24, 0
- Transport, Inner Membrane: 23, 0
- Galactolipids metabolism: 23, 0
- Glycolysis / Gluconeogenesis: 22, 0
- Alternate Carbon Metabolism: 19, 0
- Tyrosine, Tryptophan, and Phenylalanine Metabolism: 19, 0
- tRNA charging: 19, 0
- Porphyrin and chlorophyll metabolism: 19, 0
- Purine and Pyrimidine Biosynthesis: 17, 0
- Oxidative Phosphorylation: 16, 0
- Valine, leucine, and isoleucine metabolism: 14, 0
- Carotenoid biosynthesis: 13, 0
- Pentose phosphate pathway: 12, 0
- Folate Metabolism: 12, 0
- Photosynthesis: 11, 0
- Inorganic Ion Transport and Metabolism: 11, 0
- Sulfolipid Biosynthesis: 10, 0
- Histidine metabolism: 10, 0
- Threonine and Lysine Metabolism: 10, 0
- Citric Acid Cycle: 7, 0
- Ubiquinone and other pterpenoids biosynthesis: 7, 0
- Alanine and Aspartate Metabolism: 6, 0
- Cysteine Metabolism: 6, 0
- Glutamate metabolism: 6, 0
- Lipopolysaccharide Biosynthesis / Recycling: 5, 0
- Pyruvate metabolism: 5, 0
- Glyoxylate and dicarboxylate metabolism: 5, 0
- Nitrogen metabolism: 5, 0
- Methionine Metabolism: 5, 0
- Vitamins and Cofactor Biosynthesis: 4, 0
- Riboflavin metabolism: 3, 0
- Starch and sucrose metabolism: 3, 0
- Fructose and mannose metabolism: 3, 0
- Terpenoid backbone biosynthesis: 3, 0
- Methylglyoxal Metabolism: 3, 0
- Anaplerotic Reactions: 3, 0
- Membrane Lipid Metabolism: 3, 0
- Peptidoglycan biosynthesis: 2, 0
- Vitamin B6 metabolism: 2, 0
- Butanoate metabolism: 2, 0
- Glyoxylate Metabolism: 2, 0
- Cofactor biosynthesis: Vitamin B12: 2, 0
- Heme Degradation: 2, 0
- PHB byosynthesis: 2, 0
- Nucleotides: 2, 0
- cyanophycin metabolism: 2, 0
- Central Metabolism: 2, 0
- Steroid biosynthesis: 2, 0
- Purine metabolism: 2, 0
- NAD Metabolism: 2, 0
- Pyrimidine metabolism: 2, 0
- Gluconeogenesis: 2, 0
- Glycine, serine, alanine, and threonine metabolism: 2, 0
- Polyprenyl Metabolism: 2, 0
- Glycogen and sucrose metabolism: 2, 0
- Tyrosine metabolism: 2, 0
- Folate biosynthesis: 2, 0
- Galactose metabolism: 2, 0
- Glutathione metabolism: 2, 0
- Glycine and Serine Metabolism: 2, 0
- Purine synthesis: 2, 0
- Transport: Thylakoid Membrane: 2, 0
- Nucleotide Metabolism: 1, 0
- Tetrahydrobiopterin: 1, 0
- ROS Detoxification: 1, 0
- Respiration: 1, 0
- Carbon fixation: 1, 0
- TCA cycle: 1, 0
- Amino Acid Metabolism: 1, 0
- Sulfur Cysteine and methionine metabolism: 1, 0
- Sterol Metabolism: 1, 0
- beta-Alanine metabolism: 1, 0
- Pyridoxine Metabolism: 1, 0
- Hydrogen production: 1, 0
- Phenylalanine metabolism: 1, 0
- Transport, Outer Membrane: 1, 0
- Cholesterol metabolism: 1, 0
- Thiamin Biosynthesis: 1, 0
- Thiamine metabolism: 1, 0
- CoA Biosynthesis: 1, 0
- Transport, extracellular: 1, 0
- Urea cycle/amino group metabolism: 1, 0
- Calvin cycle/Pentose phosphate pathway: 1, 0
- Biomass and maintenance functions: 1, 0
- IMP Biosynthesis: 1, 0
- Transport, ABC system: 1, 0
- Vitamin B12 metabolism: 1, 0
- COA SYNTHESIS: 1, 0
- Tryptophan metabolism: 1, 0
- Peptidoglycan Metabolism: 1, 0
- Cofactor and Prosthetic Group Biosynthesis, Porphyrin and Chlorophyll Metabolism: 1, 0
- Heme synthesis: 1, 0
- Inositol phosphate metabolism: 1, 0
- Terpenoid Biosynthesis: 1, 0
- Phenylalanine, tyrosine and tryptophan biosynthesis: 1, 0
- Glycerolipid metabolism: 1, 0
- Phylloquinone biosynthesis: 1, 0
- Glycine, serine and threonine metabolism: 1, 0
- Methionine and cysteine metabolism: 1, 0
- UREA CYCLE: 1, 0
- Photorespiration/Glyoxylate Degredation: 1, 0
- Aminosugar metabolism: 1, 0
- Carbohydrate Metabolism: 1, 0

Biomass reaction BiomassLipid: 0.13211 Digalactosyl-diacylglycerol(n-C16) + 0.009757 Digalactosyl-diacylglycerol(n-C16_1) + 0.00226 Digalactosyl-diacylglycerol(n-C18_0) + 0.002953 Digalactosyl-diacylglycerol(n-C18_1) + 0.002953 Digalactosyl-diacylglycerol(n-C18_1) + 0.033727 Digalactosyl-diacylglycerol(n-C18_2) + 0.073361 Digalactosyl-diacylglycerol(n-C18_3) + 0.000963 Digalactosyl-diacylglycerol(n-C18_3) + 0.00398 Digalactosyl-diacylglycerol(n-C18_4) + 0.192938 1,2-Diacyl-3-beta-D-galactosyl-sn-glycerol (n-C16) + 0.01123 1,2-Diacyl-3-beta-D-galactosyl-sn-glycerol (n-C16_1) + 0.000497 1,2-Diacyl-3-beta-D-galactosyl-sn-glycerol (n-C18_0) + 0.004602 1,2-Diacyl-3-beta-D-galactosyl-sn-glycerol (n-C18_1) + 0.004602 1,2-Diacyl-3-beta-D-galactosyl-sn-glycerol (n-C18_1) + 0.061434 1,2-Diacyl-3-beta-D-galactosyl-sn-glycerol (n-C18_2) + 0.091587 1,2-Diacyl-3-beta-D-galactosyl-sn-glycerol (n-C18_3) + 0.00046 1,2-Diacyl-3-beta-D-galactosyl-sn-glycerol (n-C18_3) + 0.002761 1,2-Diacyl-3-beta-D-galactosyl-sn-glycerol (n-C18_4) + 0.05087 Phosphatidylglycerol (dihexadecanoyl, n-C16_0) + 0.000867 Phosphatidylglycerol (dihexadec-9-enoyl, n-C16_1) + 0.001744 Phosphatidylglycerol (dioctadecanoyl, n-C18_0) + 0.003246 Phosphatidylglycerol (dioctadec-9-enoyl, n-C18_1) + 0.003246 Phosphatidylglycerol (dioctadec-enoyl, n-C18_1) + 0.032967 Phosphatidylglycerol (dioctadec-9-12-dienoyl, n-C18_2) + 6e-06 Phosphatidylglycerol (dioctadec-6-9-12-trienoyl, n-C18_3) + 0.008236 Phosphatidylglycerol (dioctadec-9-12-15-trienoyl, n-C18_3) + 6e-06 Phosphatidylglycerol (dioctadec-6-9-12-15-tetraenoyl, n-C18_4) + 0.151958 Sulfoquinovosyldiacylglycerol (n-C16_0) + 0.017555 Sulfoquinovosyldiacylglycerol (n-C16_1) + 0.003336 Sulfoquinovosyldiacylglycerol (n-C18_0) + 0.01952 Sulfoquinovosyldiacylglycerol (n-C18_1) + 0.01952 Sulfoquinovosyldiacylglycerol (n-C18_1) + 0.051887 Sulfoquinovosyldiacylglycerol (n-C18_2) + 0.001606 Sulfoquinovosyldiacylglycerol (n-C18_3) + 0.002224 Sulfoquinovosyldiacylglycerol (n-C18_3) + 6e-06 Sulfoquinovosyldiacylglycerol (n-C18_4) => Biomass Lipid

Biomass reaction BiomassProtein: 0.0849442 L-Alanine + 0.050423 L-Arginine + 0.0405602 L-Asparagine + 0.050323 L-Aspartate + 0.00996374 L-Cysteine + 0.0556556 L-Glutamine + 0.0605881 L-Glutamate + 0.0738726 Glycine + 0.018619 L-Histidine + 0.0628011 L-Isoleucine + 0.114131 L-Leucine + 0.0418688 L-Lysine + 0.0196255 L-Methionine + 0.040158 L-Phenylalanine + 0.0513274 L-Proline + 0.0580707 L-Serine + 0.0549512 L-Threonine + 0.0154991 L-Tryptophan + 0.0291865 L-Tyrosine + 0.0674315 L-Valine + 4.32 ATP + 4.32 H2O => 4.32 ADP + 4.32 Phosphate + 4.32 H+ + Biomass Protein